Reactions with no subsystem in Holdemanella biformis DSM 3989
Subsystem of Eubacterium biforme DSM 3989 (cgj-tang/MAMBO_MCMC_run), a genome-scale metabolic model of Holdemanella biformis DSM 3989. It holds 12 reactions and 13 genes.

1. O-Acetyl-L-homoserine acetate-lyase, EC 2.5.1.49
   O-Acetyl-L-homoserine + Reduced thioredoxin + thiosulfate(2-) ⇌ acetate + H+ + L-homocysteine + Sulfite + Oxidized thioredoxin  (cytosol)
   Genes: 518637.5.peg.2286 [g36] or 518637.5.peg.661 [g37]

2. 4-carboxymuconolactone decarboxylase, EC 4.1.1.44
   2-Carboxy-2,5-dihydro-5-oxofuran-2-acetate + H+ → 5-Oxo-4,5-dihydrofuran-2-acetate + CO2  (cytosol)
   Genes: 0000000.0.peg.1330 [g117]

3. RE3351C
   5-Hydroxyisourate + H2O ⇌ (R)-Allantoin + CO2  (cytosol)

4. Stearoyl-glycerol-3-phosphate O-acyltransferase
   Glycerol 3-phosphate + Stearoyl-CoA (n-C18:0CoA) → 1-octadecanoyl-sn-glycerol 3-phosphate + CoA  (cytosol)
   Genes: 0000000.0.peg.704 [g183]

5. L-serine ammonia-lyase Glycine, serine and threonine metabolism EC:4.3.1.17
   L-serine → Ammonium + pyruvate  (cytosol)
   Genes: 0000000.0.peg.745 [g561]

6. L-Asparagine amidohydrolase Alanine and aspartate metabolism / Cyanoamino acid metabolism / Nitrogen metabolism EC:3.5.1.1 EC:3.5.1.38
   L-asparagine + H2O → L-aspartate(1-) + Ammonium  (cytosol)
   Genes: 518637.5.peg.1486 [g562] or 518637.5.peg.1651 [g563]

7. biomass0
   0.0078094 acyl carrier protein + 0.092476 Peptidoglycan polymer (n subunits) + 0.50006 L-alanine + 0.0078094 S-Adenosyl-L-methionine + 0.28827 L-argininium(1+) + 0.23468 L-asparagine + 0.23468 L-aspartate(1-) + 40.1701 ATP + 0.0078094 calcium(2+) + 0.0078094 Chloride + 0.0078094 CoA + 0.0078094 Co2+ + 0.12988 CTP + 0.0078094 Cu2+ + 0.08898 L-cysteine + 0.011747 dATP + 0.011747 dCTP + 0.011747 dGTP + DNA replication + 0.011747 dTTP + 0.0078094 FAD + 0.0078094 Fe2+ + 0.0078094 Fe3+ + 0.25601 L-glutamine + 0.25601 L-glutamate(1-) + 0.5958 Glycine + 0.2091 GTP + 34.7965 H2O + 0.092623 L-histidine + 0.28255 L-isoleucine + 0.0078094 potassium + 0.43866 L-leucine + 0.33355 L-lysinium(1+) + 0.14934 L-methionine + 0.0078094 magnesium + 0.0078094 Mn2+ + 0.0078094 NAD+ + 0.0078094 NADP+ + 0.18056 L-phenylalanine + 0.21543 L-proline + Protein biosynthesis + 0.0078094 Pyridoxal 5'-phosphate + 0.0078094 Riboflavin + RNA transcription + 0.2097 L-serine + 0.0078094 sulfate + 0.24665 L-threonine + 0.055157 L-tryptophan + 0.13425 L-tyrosine + 0.092476 Undecaprenyl diphosphate + 0.14027 UTP + 0.4116 L-valine + 0.0078094 Zinc → 0.092476 Peptidoglycan polymer (n-1 subunits) + 40 ADP + 0.0078094 apoprotein + Produced biomass + 40 H+ + 39.9922 phosphate + 0.6024 Diphosphate  (cytosol)

8. ATP:AMP phosphotransferase Purine metabolism EC:2.7.4.11
   ATP + dAMP(2-) ⇌ ADP + dADP  (cytosol)
   Genes: 0000000.0.peg.810 [g25]

9. D-Glyceraldehyde:NAD+ oxidoreductase Glycerolipid metabolism EC:1.2.1.3
   D-Glyceraldehyde + H2O + NAD+ ⇌ D-glycerate + 2 H+ + NADH  (cytosol)
   Genes: 0000000.0.peg.2244 [g9]

10. ATP:(R)-glycerate 3-phosphotransferase Glycine, serine and threonine metabolism EC:2.7.1.31
   ATP + D-glycerate → 3-Phospho-D-glycerate + ADP + H+  (cytosol)
   Genes: 0000000.0.peg.1653 [g564]

11. 2-Deoxy-D-ribose 1-phosphate 1,5-phosphomutase Pentose phosphate pathway EC:5.4.2.7
   2-Deoxy-D-ribose 1-phosphate ⇌ 2-deoxy-D-ribose 5-phosphate(2-)  (cytosol)
   Genes: 0000000.0.peg.1767 [g370] or 0000000.0.peg.303 [g371]

12. (R)-4-Phosphopantothenate:L-cysteine ligase EC:6.3.2.5
   D-4'-Phosphopantothenate + CTP + L-cysteine → N-((R)-4-Phosphopantothenoyl)-L-cysteine + CMP + H+ + Diphosphate  (cytosol)
   Genes: 0000000.0.peg.1654 [g366]

Genes: 518637.5.peg.2286, 518637.5.peg.661, 0000000.0.peg.1330, 0000000.0.peg.704, 0000000.0.peg.745, 518637.5.peg.1486, 518637.5.peg.1651, 0000000.0.peg.1653, 0000000.0.peg.810, 0000000.0.peg.2244, 0000000.0.peg.1767, 0000000.0.peg.303, 0000000.0.peg.1654